di-trans,poly-cis-undecaprenyl phosphate biosynthesis in an organism or community that the file does not name
Subsystem of Leptolyngbya_sp.O-77 (paromita98/RECONSTRUCTION-OF-GENOME-SCALE-METABOLIC-MODEL), a genome-scale metabolic model of an organism or community that the file does not name. It holds 9 reactions and 2 genes.

reaction | equation | compartment | EC | gene rule | PMID
(2E,6E)-farnesyl-diphosphate:isopentenyl-diphosphate cistransferase (adding 8 isopentenyl units) | 7 Isopentenyldiphosphate + trans,trans,cis-Geranylgeranyl diphosphate → 7 PPi + 7 H+ + Bactoprenyl diphosphate | cytosol | 2.5.1.31 | NZ_AP017367_1_781545_782246 | -
Undecaprenyl-diphosphate phosphohydrolase | H2O + Bactoprenyl diphosphate → Phosphate + 2 H+ + Undecaprenylphosphate | cytosol | 3.6.1.27 | NZ_AP017367_1_1816263_1817027 | -
trans,trans,cis-geranylgeranyl-diphosphate:isopentenyl-diphosphate | H+ + Isopentenyldiphosphate + trans,trans,cis-Geranylgeranyl diphosphate → PPi + ditrans,dicis-Pentaprenyl diphosphate | cytosol | 2.5.1.31 | NZ_AP017367_1_781545_782246 | -
ditrans,dicis-pentaprenyl-diphosphate:isopentenyl-diphosphate | Isopentenyldiphosphate + ditrans,dicis-Pentaprenyl diphosphate → PPi + H+ + ditrans,tricis-Hexaprenyl diphosphate | cytosol | 2.5.1.31 | NZ_AP017367_1_781545_782246 | -
ditrans,tricis-hexaprenyl-diphosphate:isopentenyl-diphosphate | Isopentenyldiphosphate + ditrans,tricis-Hexaprenyl diphosphate → PPi + H+ + ditrans,tetracis-Heptaprenyl diphosphate | cytosol | 2.5.1.31 | NZ_AP017367_1_781545_782246 | -
ditrans,tetracis-heptaprenyl-diphosphate:isopentenyl-diphosphate | Isopentenyldiphosphate + ditrans,tetracis-Heptaprenyl diphosphate → PPi + H+ + ditrans,pentacis-Octaprenyl diphosphate | cytosol | 2.5.1.31 | NZ_AP017367_1_781545_782246 | -
ditrans,pentacis-octaprenyl-diphosphate:isopentenyl-diphosphate | Isopentenyldiphosphate + ditrans,pentacis-Octaprenyl diphosphate → PPi + H+ + ditrans,hexacis-Nonaprenyl diphosphate | cytosol | 2.5.1.31 | NZ_AP017367_1_781545_782246 | -
ditrans,hexacis-nonaprenyl-diphosphate:isopentenyl-diphosphate | Isopentenyldiphosphate + ditrans,hexacis-Nonaprenyl diphosphate → PPi + 3 H+ + all trans Decaprenyl diphosphate | cytosol | 2.5.1.31 | NZ_AP017367_1_781545_782246 | -
Di-trans-poly-cis-decaprenylcistransferase | Isopentenyldiphosphate + all trans Decaprenyl diphosphate → PPi + H+ + Bactoprenyl diphosphate | cytosol | 2.5.1.31 | NZ_AP017367_1_781545_782246 | -